Nicotinate and nicotinamide metabolism in Acinetobacter baumannii strain 470.1288
Subsystem of iCN718 strain model 470.1288, a genome-scale metabolic model of Acinetobacter baumannii strain 470.1288. It holds 18 reactions and 16 genes.

- L-Aspartate + Fumarate => H+ + Iminoaspartate + Succinate in the cytosol. L-aspartate oxidase (EC 1.5.99), encoded by ABAYE0935.
- Dihydroxyacetone phosphate + Iminoaspartate => 2 H2O + Phosphate + Quinolinate in the cytosol. Quinolinate synthase (EC 2.5.1.72), encoded by ABAYE3104.
- 2 H+ + 5-Phospho-alpha-D-ribose 1-diphosphate + Quinolinate => CO2 + Nicotinate D-ribonucleotide + Diphosphate in the cytosol. Nicotinate-nucleotide diphosphorylase (carboxylating) (EC 2.4.2.19), encoded by ABAYE3823.
- H2O + Nicotinate D-ribonucleotide => Nicotinate D-ribonucleoside + Phosphate in the cytosol. 5'-nucleotidase (EC 3.1.3.-, 3.1.3.5), encoded by ABAYE1047 or ABAYE1886.
- Nicotinate D-ribonucleotide + Diphosphate => H+ + Nicotinate + 5-Phospho-alpha-D-ribose 1-diphosphate in the cytosol. NAPRTase (rev) (EC 2.4.2.11), encoded by ABAYE0102.
- ATP C10H12N5O13P3 + H+ + Nicotinate D-ribonucleotide => Deamino-NAD+ + Diphosphate in the cytosol. Nicotinate-nucleotide adenylyltransferase (EC 2.7.7.1, 2.7.7.18), encoded by ABAYE0916 or ABAYE0916.
- ATP C10H12N5O13P3 + Deamino-NAD+ + L-Glutamine + H2O => AMP C10H12N5O7P + L-Glutamate + H+ + NAD+ + Diphosphate in the cytosol. Nicotinate-mononucleotide adenylyltransferase (EC 6.3.5.1), encoded by ABAYE2955.
- Deamino-NAD+ + H2O <=> AMP C10H12N5O7P + 2 H+ + Nicotinate D-ribonucleotide in the cytosol. Deamino-NAD+ nucleotidohydrolase (EC 3.6.1.22, 3.6.1.9), encoded by ABAYE2666.
- L-Aspartate + NAD+ <=> 2 H+ + Iminoaspartate + NADH in the cytosol. L-aspartate oxidase (EC 1.4.1.21), encoded by ABAYE2838.
- L-Aspartate + NADP+ <=> 2 H+ + Iminoaspartate + NADPH in the cytosol. L-aspartate oxidase (EC 1.4.1.21), encoded by ABAYE2838.
- L-Aspartate + O2 => Hydrogen peroxide + H+ + Iminoaspartate in the cytosol. L-aspartate oxidase (EC 1.4.3.16), encoded by ABAYE0935.
- H2O + Nicotinamide => Nicotinate + Ammonium in the cytosol. Nicotinamidase (EC 3.5.1.19), encoded by ABAYE0059.
- ATP C10H12N5O13P3 + NAD+ => ADP C10H12N5O10P2 + H+ + NADP+ in the cytosol. NAD kinase (EC 2.7.1.23), encoded by ABAYE1199.
- 2 H+ [extracellular space] + NADH [cytosol] + NADP+ [cytosol] => 2 H+ [cytosol] + NAD+ [cytosol] + NADPH [cytosol]. NAD(P) transhydrogenase (EC 1.6.1.1), encoded by ABAYE1147.
- H2O + NAD+ => AMP C10H12N5O7P + 2 H+ + NMN C11H14N2O8P in the cytosol. NAD diphosphatase (EC 3.6.1.22, 3.6.1.9), encoded by ABAYE2666.
- H2O + NMN C11H14N2O8P => Phosphate + N Ribosylnicotinamide C11H15N2O5 in the cytosol. Nicotinamide ribonucleotide phosphohydrolase (EC 3.1.3.-, 3.1.3.5), encoded by ABAYE1047 or ABAYE1886.
- ATP C10H12N5O13P3 + H+ + NMN C11H14N2O8P => NAD+ + Diphosphate in the cytosol. Nicotinamide-nucleotide adenylyltransferase (EC 2.7.7.1, 2.7.7.18), encoded by ABAYE0916 or ABAYE0916.
- NADH + NADP+ => H+ + NAD+ + NADPH in the cytosol. THD1, encoded by ABAYE3191 and ABAYE3192 and ABAYE3193. Closed in the default model.

Genes: ABAYE0935, ABAYE3104, ABAYE3823, ABAYE1047, ABAYE1886, ABAYE0102, ABAYE0916, ABAYE2955, ABAYE0059, ABAYE1199, ABAYE1147, ABAYE2838, ABAYE2666, ABAYE3191, ABAYE3192, ABAYE3193